Path2Models BMID000000140593: Histidine metabolism
Organism: Pusillimonas sp. (strain T7-7)
11 reactions and 16 genes.
The model assigns no subsystems; reactions are grouped by the KEGG pathway of their KEGG reaction, so a group may be only a fragment of its pathway. Arrows are two-way because the pipeline did not curate directions.

- H2O + dioxygen + 4-Imidazolone-5-propanoate ⇌ hydrogen peroxide + hydantoin-5-propionate in the intracellular. 4-imidazolone-5-propanoate:oxygen oxidoreductase (EC 1.14.13.-, 1.17.3.2), encoded by PT7_0642. KEGG R00069.
- ATP + 5-phosphoribosyl diphosphate ⇌ diphosphate(3-) + 1-(5-phospho-D-ribosyl)-ATP in the intracellular. 1-(5-phospho-D-ribosyl)-ATP:diphosphate phospho-alpha-D-ribosyl-transferase (EC 2.4.2.17), encoded by PT7_1391 or PT7_3122. KEGG R01071.
- H(+) + diphosphate(3-) + 1-(5-phosphoribosyl)-5'-AMP ⇌ 1-(5-phospho-D-ribosyl)-ATP + H2O in the intracellular. Phosphoribosyl-ATP pyrophosphohydrolase (EC 3.6.1.31), encoded by PT7_3115. KEGG R04035.
- 3-(imidazol-4-yl)-2-oxopropyl phosphate(2-) + L-glutamate ⇌ L-histidinol phosphate(1-) + 2-oxoglutarate in the intracellular. 5-Amino-2-oxopentanoate:2-oxoglutarate aminotransferase (EC 2.6.1.9), encoded by PT7_1396 or PT7_1489. KEGG R03243.
- 3-(imidazol-4-yl)-2-oxopropyl phosphate(2-) + H2O ⇌ D-erythro-1-(imidazol-4-yl)glycerol 3-phosphate(2-) in the intracellular. D-erythro-1-(Imidazol-4-yl)glycerol 3-phosphate hydro-lyase (EC 4.2.1.19), encoded by PT7_3120. KEGG R03457.
- H(+) + D-erythro-1-(imidazol-4-yl)glycerol 3-phosphate(2-) + 5-amino-1-(5-phospho-D-ribosyl)imidazole-4-carboxamide(2-) + L-glutamate ⇌ 5-[(5-phospho-1-deoxy-D-ribulos-1-ylimino)methylamino]-1-(5-phospho-D-ribosyl)imidazole-4-carboxamide + L-glutamine zwitterion in the intracellular. R04558 (EC 2.4.2.-, 4.1.3.-), encoded by PT7_3117 or PT7_3119. KEGG R04558.
- 1-(5-phospho-D-ribosyl)-5-[(5-phospho-D-ribosylamino)methylideneamino]imidazole-4-carboxamide(4-) ⇌ 5-[(5-phospho-1-deoxy-D-ribulos-1-ylimino)methylamino]-1-(5-phospho-D-ribosyl)imidazole-4-carboxamide in the intracellular. N-(5'-Phospho-D-ribosylformimino)-5-amino-1- (5''-phospho-D-ribosyl)-4-imidazolecarboxamide ketol-isomerase (EC 5.3.1.16), encoded by PT7_3118. KEGG R04640.
- 1-(5-phospho-D-ribosyl)-5-[(5-phospho-D-ribosylamino)methylideneamino]imidazole-4-carboxamide(4-) ⇌ 1-(5-phosphoribosyl)-5'-AMP + H2O in the intracellular. 1-(5-phospho-D-ribosyl)-AMP 1,6-hydrolase (EC 3.5.4.19), encoded by PT7_3116. KEGG R04037.
- 2 H(+) + NADH(2-) + imidazole-4-acetate ⇌ imidazole-4-acetaldehyde + H2O + NAD(+) in the intracellular. Imidazole acetaldehyde:NAD+ oxidoreductase (EC 1.2.1.3), encoded by PT7_1581 or PT7_1592 or PT7_1603 or PT7_2456. KEGG R04065.
- H2O + L-histidinal + NAD(+) ⇌ 2 H(+) + NADH(2-) + L-histidine zwitterion in the intracellular. L-histidinal:NAD+ oxidoreductase (EC 1.1.1.23), encoded by PT7_3121. KEGG R01163.
- H(+) + NADH(2-) + L-histidinal ⇌ L-histidinol(1+) + NAD(+) in the intracellular. L-Histidinol:NAD+ oxidoreductase (EC 1.1.1.23), encoded by PT7_3121. KEGG R03012.

Genes: PT7_0642, PT7_1581, PT7_1592, PT7_1603, PT7_2456, PT7_1391, PT7_3122, PT7_3121, PT7_1396, PT7_1489, PT7_3120, PT7_3118, PT7_3116, PT7_3115, PT7_3117, PT7_3119